C_acetobutylicum (DriesClose/Validation-PaRMMoSaHN): aerobic respiration III (alternative oxidase pathway)
Organism: an organism or community that the file does not name
7 reactions and 3 genes.

reaction | equation | compartment | EC | gene rule | PMID
NADH:ubiquinone oxidoreductase | H+ + NADH + Q -> NAD + QH2 | cytosol | 1.6.5.9 | BCPNCO_18250 | -
fumarate reductase | Fumarate + Menaquinol 8 -> Succinate + Menaquinone 8 | cytosol | 1.3.5.1 | BCPNCO_00580 | -
fumarate reductase complex (i.e. FRD, involved in anaerobic respiration, repressed in aerobic respiration) | Succinate + Ubiquinone-8 -> Fumarate + Ubiquinol-8 | cytosol | 1.3.5.1 | BCPNCO_05410 | -
fumarate reductase | Fumarate + 2-Demethylmenaquinol 8 -> Succinate + 2-Demethylmenaquinone 8 | cytosol | 1.3.5.1 | BCPNCO_00580 | -
Succinic dehydrogenase | Succinate + Ubiquinone-6 -> Fumarate + Ubiquinol-6 | cytosol | 1.3.5.1 | BCPNCO_05410 | -
succinate dehydrogenase (menaquinol 7:0 proton) | Fumarate [cytosol] + mql7 [extracellular space] <-> Succinate [cytosol] + Menaquinone 7 [extracellular space] | several | 1.3.5.1 | BCPNCO_00580 | -
succinate dehydrogenase (methylmenaquinol 7: 0proton) | Fumarate [cytosol] + methymenaquinol 7 [extracellular space] -> Succinate [cytosol] + methylmenaquinone 7 [extracellular space] | several | 1.3.5.1 | BCPNCO_00580 | -

Genes: BCPNCO_18250, BCPNCO_00580, BCPNCO_05410